NAD metabolism in Streptococcus agalactiae STIR CD 21
Subsystem of AGORA2 Streptococcus agalactiae STIR CD 21, a genome-scale metabolic model of Streptococcus agalactiae STIR CD 21, version 2.01. It holds 14 reactions and 16 genes.

1. NAD Kinase (NADK), EC 2.7.1.23
   ATP + NAD+ => ADP + H+ + NADP+  (cytosol)
   Genes: SAG0125_RS121430
   Rhea 18632; KEGG R00104; MetaNetX MNXR101882

2. NAD kinase (dTTP) (NADK2), EC 2.7.1.23
   dTTP + NAD+ => dTDP + H+ + NADP+  (cytosol)
   Genes: SAG0125_RS121430
   MetaNetX MNXR94325

3. nicotinamide-nucleotide adenylyltransferase (NMNAT), EC 2.7.7.1, 2.7.7.18
   ATP + H+ + NMN => NAD+ + Diphosphate  (cytosol)
   Genes: SAG0125_RS120310
   Rhea 21363; KEGG R00137; MetaNetX MNXR95841

4. NMN phosphatase (NMNPH), EC 3.1.3.2
   ADP + H+ + NMN => ATP + N-Ribosylnicotinamide  (cytosol)
   Genes: SAG0125_RS111605
   MetaNetX MNXR4644

5. Purine-Nucleoside Phosphorylase (PNP), EC 2.4.2.-, 2.4.2.1
   phosphate + N-Ribosylnicotinamide <=> H+ + Nicotinamide + alpha-D-Ribose 1-phosphate  (cytosol)
   Genes: (SAG0125_RS121305 or SAG0125_RS121295) or SAG0125_RS121295 or (deoD [WP_000022113.1] or WP_000173383.1)
   KEGG R02294; MetaNetX MNXR103048

6. nicotinamidase (NNAM), EC 3.5.1.19
   H2O + Nicotinamide => Nicotinate + Ammonium  (cytosol)
   Genes: SAG0125_RS120370
   MetaNetX MNXR83458

7. NAPRTase (NAPRT), EC 2.4.2.11
   H+ + Nicotinate + 5-Phospho-alpha-D-ribose 1-diphosphate => Nicotinate D-ribonucleotide + Diphosphate  (cytosol)
   Genes: QOR44_RS01680 [WP_000276183.1] or SAG0125_RS117240
   MetaNetX MNXR101910

8. Nicotinate-Nucleotide Adenylyltransferase (NNATr), EC 2.7.7.1, 2.7.7.18
   ATP + H+ + Nicotinate D-ribonucleotide => Deamino-NAD+ + Diphosphate  (cytosol)
   Genes: 1154849.3.273_4.peg
   Rhea 22863; KEGG R03005; MetaNetX MNXR101978

9. NAD synthase (nh3) (NADS1), EC 6.3.1.5, 6.3.5.1
   ATP + Deamino-NAD+ + Ammonium => AMP + H+ + NAD+ + Diphosphate  (cytosol)
   Genes: 1154849.3.925.peg
   Rhea 21191; KEGG R00189; MetaNetX MNXR101897

10. NAD Synthase (Glutamine-Hydrolysing) (NADS2), EC 6.3.5.1
   ATP + Deamino-NAD+ + L-glutamine + H2O => AMP + L-glutamate + H+ + NAD+ + Diphosphate  (cytosol)
   Genes: WP_001042263.1
   Rhea 24387; KEGG R00257; MetaNetX MNXR97678

11. Nicotinate-nucleotide dimethylbenzimidazole phosphoribosyltransferase (NNDMBRT), EC 2.4.2.21
   5,6-Dimethylbenzimidazole + Nicotinate D-ribonucleotide => N1-(5-Phospho-alpha-D-ribosyl)-5,6-dimethylbenzimidazole + H+ + Nicotinate  (cytosol)
   MetaNetX MNXR3837

12. nucleotide phosphatase (NP1_r), EC 2.4.2.1
   H+ + Nicotinate + alpha-D-Ribose 1-phosphate <=> Nicotinate D-ribonucleoside + phosphate  (cytosol)
   Genes: (SAG0125_RS121295 or SAG0125_RS121305) or (deoD [WP_000022113.1] or WP_000173383.1)
   MetaNetX MNXR3856

13. Nicotinate D-Ribonucleotide Phosphohydrolase (NT5C), EC 3.1.3.-, 3.1.3.5
   H2O + Nicotinate D-ribonucleotide => Nicotinate D-ribonucleoside + phosphate  (cytosol)
   Genes: SAG0125_RS113800
   Rhea 30938; KEGG R03346; MetaNetX MNXR102027

14. NADH peroxidase (NPR)
   Hydrogen peroxide + H+ + NADH => 2 H2O + NAD+  (cytosol)
   Genes: (SAG0125_RS112955 or SAG0125_RS117335) or (SAG0125_RS112955 or SAG0125_RS117335)

Genes: SAG0125_RS121430, 1154849.3.925.peg, WP_001042263.1, QOR44_RS01680, SAG0125_RS117240, SAG0125_RS120310, SAG0125_RS111605, SAG0125_RS120370, 1154849.3.273_4.peg, SAG0125_RS121295, SAG0125_RS121305, deoD, WP_000173383.1, SAG0125_RS112955, SAG0125_RS117335, SAG0125_RS113800